One subsystem of EMBL GEMs Granulicatella elegans ATCC 700633, a genome-scale metabolic model of Granulicatella elegans ATCC 700633: 3 reactions and 1 gene.
The model file names no subsystems; reactions are grouped by the subsystem or pathway that their identifiers have in BiGG, VMH, KEGG or MetaCyc, so a group may be only a fragment of its pathway.

1. DCMP deaminase, EC 3.5.4.12
   DCMP + H+ + H2O ⇌ DUMP + Ammonium  (cytosol)

2. ITP:cytidine 5'-phosphotransferase, EC 2.7.1.48
   Cytidine + ITP → CMP + H+ + IDP  (cytosol)
   Genes: WP_006702827.1

3. Uridine kinase (ITP:Uridine), EC 2.7.1.48
   ITP + Uridine → H+ + IDP + UMP  (cytosol)
   Genes: WP_006702827.1

Subsystem: Pyrimidine metabolism